Biosynthesis of secondary metabolites - Vibrio owensii (part 3 of 3)
KEGG pathway vow01110
Organism: Vibrio owensii (Prokaryotes > Bacteria > other Gammaproteobacteria > Vibrio)
Projected from a reference pathway through KEGG orthologs, so not all of it need apply to this organism.

Further reactions
Links Triacylglycerol and 1,2-Diacyl-sn-glycerol. Triacylglycerol + H2O <=> 1,2-Diacyl-sn-glycerol + Fatty acid (R02250, EC 3.1.1.3). Catalysed by triacylglycerol lipase: A9237_02035.
CDP-diacylglycerol <=> Phosphatidylserine. CDP-diacylglycerol + L-Serine <=> CMP + Phosphatidylserine (R01800, EC 2.7.8.8). Catalysed by CDP-diacylglycerol---serine O-phosphatidyltransferase: pssA (A9237_09040).
Phosphatidylserine <=> Phosphatidylethanolamine. Phosphatidylserine <=> Phosphatidylethanolamine + CO2 (R02055, EC 4.1.1.65). Catalysed by phosphatidylserine decarboxylase: A9237_09545.
Phosphatidate <=> CDP-diacylglycerol. CTP + Phosphatidate <=> Diphosphate + CDP-diacylglycerol (R01799, EC 2.7.7.41). Catalysed by phosphatidate cytidylyltransferase: A9237_12475.
Phosphatidate <=> 1-Acyl-sn-glycerol 3-phosphate. Phosphatidate + CoA <=> 1-Acyl-sn-glycerol 3-phosphate + Acyl-CoA (R02241, EC 2.3.1.51). Catalysed by 1-acyl-sn-glycerol-3-phosphate acyltransferase: A9237_10465.
1,2-Diacyl-sn-glycerol <=> Phosphatidate. ATP + 1,2-Diacyl-sn-glycerol <=> ADP + Phosphatidate (R02240, EC 2.7.1.107). Catalysed by diacylglycerol kinase (ATP): A9237_07240, A9237_18845.
Phosphatidylcholine <=> (9Z,12Z,15Z)-Octadecatrienoic acid. Phosphatidylcholine + H2O <=> 1-Acyl-sn-glycero-3-phosphocholine + (9Z,12Z,15Z)-Octadecatrienoic acid (R07859, EC 3.1.1.4). Catalysed by phospholipase A1/A2: A9237_01610.
Phosphatidylcholine <=> (9Z,12Z,15Z)-Octadecatrienoic acid. Phosphatidylcholine + H2O <=> 2-Acyl-sn-glycero-3-phosphocholine + (9Z,12Z,15Z)-Octadecatrienoic acid (R07860, EC 3.1.1.32). Catalysed by phospholipase A1/A2: A9237_01610.
ADP <=> ATP. ATP + NDP <=> ADP + Nucleoside triphosphate (R00331, EC 2.7.4.6). Catalysed by nucleoside-diphosphate kinase: A9237_05345.
L-Glutamate 5-semialdehyde <=> L-Glutamyl 5-phosphate. L-Glutamate 5-semialdehyde + Orthophosphate + NADP+ <=> L-Glutamyl 5-phosphate + NADPH + H+ (R03313, EC 1.2.1.41). Catalysed by glutamate-5-semialdehyde dehydrogenase: A9237_05020.
N-Acetyl-L-glutamate 5-semialdehyde <=> N-Acetyl-L-glutamate 5-phosphate. N-Acetyl-L-glutamate 5-semialdehyde + Orthophosphate + NADP+ <=> N-Acetyl-L-glutamate 5-phosphate + NADPH + H+ (R03443, EC 1.2.1.38). Catalysed by N-acetyl-gamma-glutamyl-phosphate reductase: A9237_09915.
L-Ornithine <=> Putrescine. L-Ornithine <=> Putrescine + CO2 (R00670, EC 4.1.1.17). Catalysed by ornithine decarboxylase: A9237_25230.
sn-Glycerol 3-phosphate <=> Glycerone phosphate. sn-Glycerol 3-phosphate + NAD+ <=> Glycerone phosphate + NADH + H+ (R00842, EC 1.1.1.94). Catalysed by glycerol-3-phosphate dehydrogenase (NAD(P)+): A9237_09505.
sn-Glycerol 3-phosphate <=> Glycerone phosphate. sn-Glycerol 3-phosphate + NADP+ <=> Glycerone phosphate + NADPH + H+ (R00844, EC 1.1.1.94). Catalysed by glycerol-3-phosphate dehydrogenase (NAD(P)+): A9237_09505.
sn-Glycerol 3-phosphate <=> Glycerone phosphate. sn-Glycerol 3-phosphate + FAD <=> Glycerone phosphate + FADH2 (R00848, EC 1.1.5.3). Catalysed by glycerol-3-phosphate dehydrogenase: A9237_12090.
sn-Glycerol 3-phosphate <=> 1-Acyl-sn-glycerol 3-phosphate. sn-Glycerol 3-phosphate + Acyl-CoA <=> 1-Acyl-sn-glycerol 3-phosphate + CoA (R00851, EC 2.3.1.15). Catalysed by glycerol-3-phosphate O-acyltransferase: A9237_08915.
sn-Glycerol 3-phosphate <=> 1-Acyl-sn-glycerol 3-phosphate. Acyl phosphate + sn-Glycerol 3-phosphate <=> 1-Acyl-sn-glycerol 3-phosphate + Orthophosphate (R12241, EC 2.3.1.275). Catalysed by acyl phosphate:glycerol-3-phosphate acyltransferase: A9237_06345.
D-Ribulose 5-phosphate <=> D-Xylulose 5-phosphate (R01529, EC 5.1.3.1). Catalysed by ribulose-phosphate 3-epimerase: A9237_10005, A9237_17200.
2-Polyprenyl-6-methoxyphenol <=> 2-Polyprenyl-6-methoxy-1,4-benzoquinone. 2-Polyprenyl-6-methoxyphenol + Oxygen <=> 2-Polyprenyl-6-methoxy-1,4-benzoquinone + H2O (R08773, EC 1.14.13.-). Catalysed by 2-octaprenyl-6-methoxyphenol hydroxylase: A9237_10910.
2-Polyprenyl-6-methoxy-1,4-benzoquinone <=> 2-Polyprenyl-3-methyl-6-methoxy-1,4-benzoquinone. 2-Polyprenyl-6-methoxy-1,4-benzoquinone + S-Adenosyl-L-methionine <=> 2-Polyprenyl-3-methyl-6-methoxy-1,4-benzoquinone + S-Adenosyl-L-homocysteine (R08774). Catalysed by demethylmenaquinone methyltransferase / 2-methoxy-6-polyprenyl-1,4-benzoquinol methylase: A9237_07740.
2-Polyprenyl-3-methyl-6-methoxy-1,4-benzoquinone <=> 2-Polyprenyl-3-methyl-5-hydroxy-6-methoxy-1,4-benzoquinone. 2-Polyprenyl-3-methyl-6-methoxy-1,4-benzoquinone + Reduced acceptor + Oxygen <=> 2-Polyprenyl-3-methyl-5-hydroxy-6-methoxy-1,4-benzoquinone + Acceptor + H2O (R08775, EC 1.14.13.-). Catalysed by 3-demethoxyubiquinol 3-hydroxylase: ubiF.
D-Fructose 6-phosphate <=> D-Fructose 1,6-bisphosphate. ATP + D-Fructose 6-phosphate <=> ADP + D-Fructose 1,6-bisphosphate (R00756, EC 2.7.1.11). Catalysed by 6-phosphofructokinase 1: A9237_09405.
D-Fructose 1,6-bisphosphate <=> Glycerone phosphate + D-Glyceraldehyde 3-phosphate (R01068, EC 4.1.2.13). Catalysed by fructose-bisphosphate aldolase, class II: A9237_10850, A9237_25145.
D-Glyceraldehyde 3-phosphate <=> Glycerone phosphate (R01015, EC 5.3.1.1). Catalysed by triosephosphate isomerase (TIM): A9237_07025.
D-Glyceraldehyde 3-phosphate <=> 3-Phospho-D-glyceroyl phosphate. D-Glyceraldehyde 3-phosphate + Orthophosphate + NAD+ <=> 3-Phospho-D-glyceroyl phosphate + NADH + H+ (R01061, EC 1.2.1.12). Catalysed by glyceraldehyde 3-phosphate dehydrogenase (phosphorylating): A9237_13315, A9237_19060.
D-Glyceraldehyde 3-phosphate + D-Fructose 6-phosphate <=> D-Erythrose 4-phosphate + D-Xylulose 5-phosphate. D-Fructose 6-phosphate + D-Glyceraldehyde 3-phosphate <=> D-Erythrose 4-phosphate + D-Xylulose 5-phosphate (R01067, EC 2.2.1.1). Catalysed by transketolase: A9237_10830, A9237_23010.
D-Glyceraldehyde 3-phosphate + Sedoheptulose 7-phosphate <=> D-Xylulose 5-phosphate + D-Ribose 5-phosphate. Sedoheptulose 7-phosphate + D-Glyceraldehyde 3-phosphate <=> D-Ribose 5-phosphate + D-Xylulose 5-phosphate (R01641, EC 2.2.1.1). Catalysed by transketolase: A9237_10830, A9237_23010.
D-Ribose 5-phosphate <=> 5-Phospho-alpha-D-ribose 1-diphosphate. ATP + D-Ribose 5-phosphate <=> AMP + 5-Phospho-alpha-D-ribose 1-diphosphate (R01049, EC 2.7.6.1). Catalysed by ribose-phosphate pyrophosphokinase: A9237_04615.
D-Ribose 5-phosphate <=> D-Ribulose 5-phosphate (R01056, EC 5.3.1.6). Catalysed by ribose 5-phosphate isomerase A: A9237_10885; ribose 5-phosphate isomerase B: A9237_17205.
D-Glyceraldehyde 3-phosphate + Sedoheptulose 7-phosphate <=> D-Erythrose 4-phosphate + D-Fructose 6-phosphate. Sedoheptulose 7-phosphate + D-Glyceraldehyde 3-phosphate <=> D-Erythrose 4-phosphate + D-Fructose 6-phosphate (R08575, EC 2.2.1.2). Catalysed by transaldolase: A9237_23005.
D-Fructose 6-phosphate <=> D-Fructose 1,6-bisphosphate. D-Fructose 1,6-bisphosphate + H2O <=> D-Fructose 6-phosphate + Orthophosphate (R00762, EC 3.1.3.11). Catalysed by fructose-1,6-bisphosphatase II: A9237_06990; fructose-1,6-bisphosphatase I: A9237_06655.
L-2-Aminoadipate <=> 2-Oxoadipate. L-2-Aminoadipate + 2-Oxoglutarate <=> 2-Oxoadipate + L-Glutamate (R01939, EC 2.6.1.39). Catalysed by 2-aminoadipate transaminase: A9237_23855.
2-Oxoadipate <=> Glutaryl-CoA. 2-Oxoadipate + CoA + NAD+ <=> Glutaryl-CoA + CO2 + NADH + H+ (R01933, EC 1.2.1.-). Catalysed by dihydrolipoyl dehydrogenase: A9237_09940, A9237_11340; 2-oxoglutarate dehydrogenase E2 component (dihydrolipoamide succinyltransferase): A9237_04050.
Indole <=> L-Tryptophan. L-Serine + Indole <=> L-Tryptophan + H2O (R00674, EC 4.2.1.20). Catalysed by tryptophan synthase alpha chain: A9237_14465; tryptophan synthase beta chain: A9237_14470.
Urea <=> Urea-1-carboxylate. ATP + Urea + HCO3- <=> ADP + Orthophosphate + Urea-1-carboxylate (R00774, EC 6.3.4.6). Catalysed by urea/guanidine carboxylase: A9237_17145.
Urea-1-carboxylate <=> CO2. Urea-1-carboxylate + H2O <=> 2 CO2 + 2 Ammonia (R00005, EC 3.5.1.54). Catalysed by allophanate hydrolase: A9237_17150.
L-Arginine <=> L-Citrulline. L-Arginine + H2O <=> L-Citrulline + Ammonia (R00552, EC 3.5.3.6). Catalysed by arginine deiminase: A9237_10495.
L-Arginine <=> Agmatine. L-Arginine <=> Agmatine + CO2 (R00566, EC 4.1.1.19). Catalysed by arginine decarboxylase: A9237_16890.
Agmatine <=> Putrescine. Agmatine + H2O <=> Putrescine + Urea (R01157, EC 3.5.3.11). Catalysed by agmatinase: A9237_16885.
Prephenate <=> 3-(4-Hydroxyphenyl)pyruvate. Prephenate + NAD+ <=> 3-(4-Hydroxyphenyl)pyruvate + CO2 + NADH + H+ (R01728, EC 1.3.1.12). Catalysed by chorismate mutase / prephenate dehydrogenase: tyrA.
Isocitrate <=> Oxalosuccinate. Isocitrate + NADP+ <=> Oxalosuccinate + NADPH + H+ (R01899, EC 1.1.1.42). Catalysed by isocitrate dehydrogenase: A9237_03260.
Oxalosuccinate <=> 2-Oxoglutarate. Oxalosuccinate <=> 2-Oxoglutarate + CO2 (R00268, EC 1.1.1.42). Catalysed by isocitrate dehydrogenase: A9237_03260.
(S)-Malate <=> Fumarate. (S)-Malate <=> Fumarate + H2O (R01082, EC 4.2.1.2). Catalysed by fumarate hydratase, class I: A9237_14905; fumarate hydratase, class II: aspA (A9237_09320); fumarate hydratase E: A9237_23255.
D-Glucose 1-phosphate <=> alpha-D-Glucose 6-phosphate (R00959, EC 5.4.2.2). Catalysed by phosphoglucomutase: A9237_04100.
alpha-D-Glucose 6-phosphate <=> beta-D-Glucose 6-phosphate (R02739, EC 5.1.3.15, 5.3.1.9). Catalysed by glucose-6-phosphate 1-epimerase: A9237_13310; glucose-6-phosphate isomerase: A9237_10055.
beta-D-Glucose 6-phosphate <=> D-Glucono-1,5-lactone 6-phosphate. beta-D-Glucose 6-phosphate + NADP+ <=> D-Glucono-1,5-lactone 6-phosphate + NADPH + H+ (R02736, EC 1.1.1.363, 1.1.1.49). Catalysed by glucose-6-phosphate 1-dehydrogenase: A9237_16225.
D-Glucono-1,5-lactone 6-phosphate <=> 6-Phospho-D-gluconate. D-Glucono-1,5-lactone 6-phosphate + H2O <=> 6-Phospho-D-gluconate (R02035, EC 3.1.1.31). Catalysed by 6-phosphogluconolactonase: A9237_16230; 6-phosphogluconolactonase: A9237_23360.
6-Phospho-D-gluconate <=> D-Ribulose 5-phosphate. 6-Phospho-D-gluconate + NADP+ <=> D-Ribulose 5-phosphate + CO2 + NADPH + H+ (R01528, EC 1.1.1.44). Catalysed by 6-phosphogluconate dehydrogenase: A9237_16235.
6-Phospho-D-gluconate <=> D-Ribulose 5-phosphate. 6-Phospho-D-gluconate + NAD+ <=> D-Ribulose 5-phosphate + CO2 + NADH + H+ (R10221, EC 1.1.1.343). Catalysed by 6-phosphogluconate dehydrogenase: A9237_16235.
beta-D-Glucose 6-phosphate <=> D-Glucono-1,5-lactone 6-phosphate. beta-D-Glucose 6-phosphate + NAD+ <=> D-Glucono-1,5-lactone 6-phosphate + NADH + H+ (R10907, EC 1.1.1.363). Catalysed by glucose-6-phosphate 1-dehydrogenase: A9237_16225.
alpha-D-Glucose 6-phosphate <=> beta-D-Fructose 6-phosphate (R02740, EC 5.3.1.9). Catalysed by glucose-6-phosphate isomerase: A9237_10055.
alpha-D-Glucose 6-phosphate <=> D-Fructose 6-phosphate (R13199, EC 5.3.1.9). Catalysed by glucose-6-phosphate isomerase: A9237_10055.
D-Glucose 1-phosphate <=> D-Glucose 6-phosphate (R08639, EC 5.4.2.2). Catalysed by phosphoglucomutase: A9237_04100.
D-Gluconic acid <=> 6-Phospho-D-gluconate. ATP + D-Gluconic acid <=> ADP + 6-Phospho-D-gluconate (R01737, EC 2.7.1.12). Catalysed by gluconokinase: idnK (A9237_07860).
D-Glucose 6-phosphate <=> D-Fructose 6-phosphate (R00771, EC 5.3.1.9). Catalysed by glucose-6-phosphate isomerase: A9237_10055.
1D-myo-Inositol 3-phosphate <=> myo-Inositol. 1D-myo-Inositol 3-phosphate + H2O <=> myo-Inositol + Orthophosphate (R01187, EC 3.1.3.25). Catalysed by myo-inositol-1(or 4)-monophosphatase: A9237_05400.
myo-Inositol <=> 2,4,6/3,5-Pentahydroxycyclohexanone. myo-Inositol + NAD+ <=> 2,4,6/3,5-Pentahydroxycyclohexanone + NADH + H+ (R01183, EC 1.1.1.18). Catalysed by myo-inositol 2-dehydrogenase / D-chiro-inositol 1-dehydrogenase: A9237_25130.
Starch <=> D-Glucose 1-phosphate. Starch + Orthophosphate <=> Amylose + D-Glucose 1-phosphate (R02111, EC 2.4.1.1). Catalysed by glycogen phosphorylase: A9237_25080; 4-alpha-glucanotransferase: A9237_25075; pullulanase: A9237_25245.
Starch <=> Maltose + Dextrin. Starch <=> Dextrin + Maltose (R02112, EC 3.2.1.1). Catalysed by alpha-amylase: A9237_08390, A9237_18705, A9237_21540, A9237_25060.
Maltodextrin <=> Maltose. Maltodextrin + H2O <=> Maltose (R11262, EC 3.2.1.1). Catalysed by alpha-amylase: A9237_08390, A9237_18705, A9237_21540, A9237_25060.
L-Homoserine <=> O-Succinyl-L-homoserine. Succinyl-CoA + L-Homoserine <=> CoA + O-Succinyl-L-homoserine (R01777, EC 2.3.1.46). Catalysed by homoserine O-succinyltransferase/O-acetyltransferase: A9237_15860.
O-Succinyl-L-homoserine <=> Succinate + L-Cystathionine. O-Succinyl-L-homoserine + L-Cysteine <=> L-Cystathionine + Succinate (R03260, EC 2.5.1.48). Catalysed by cystathionine gamma-synthase: A9237_09885.
Succinate <=> Succinyl-CoA. ATP + Succinate + CoA <=> ADP + Orthophosphate + Succinyl-CoA (R00405, EC 6.2.1.5). Catalysed by succinyl-CoA synthetase alpha subunit: A9237_04040; succinyl-CoA synthetase beta subunit: A9237_04045.
Succinate <=> Fumarate. Quinone + Succinate <=> Hydroquinone + Fumarate (R02164, EC 1.3.5.1). Catalysed by succinate dehydrogenase flavoprotein subunit: A9237_04065; succinate dehydrogenase iron-sulfur subunit: sdhB (A9237_04060); succinate dehydrogenase cytochrome b subunit: A9237_04075; succinate dehydrogenase membrane anchor subunit: A9237_04070; succinate dehydrogenase flavoprotein subunit: A9237_09470; succinate dehydrogenase iron-sulfur subunit: A9237_09465; succinate dehydrogenase subunit C: A9237_09460; succinate dehydrogenase subunit D: A9237_09455.
L-Threonine <=> Glycine. L-Threonine <=> Glycine + Acetaldehyde (R00751, EC 4.1.2.48). Catalysed by threonine aldolase: A9237_21595.
L-Threonine <=> 2-Oxobutanoate. L-Threonine <=> 2-Oxobutanoate + Ammonia (R00996, EC 4.3.1.19). Catalysed by threonine dehydratase: A9237_08215.
Fe-coproporphyrin III <=> Coproporphyrin III. Fe-coproporphyrin III + 2 H+ <=> Coproporphyrin III + Fe2+ (R11329, EC 4.99.1.9). Catalysed by protoporphyrin/coproporphyrin ferrochelatase: A9237_04180.
Aminofructose 6-phosphate <=> Iminoerythrose 4-phosphate. Aminofructose 6-phosphate + D-Ribose 5-phosphate <=> Iminoerythrose 4-phosphate + Sedoheptulose 7-phosphate (R06590, EC 2.2.1.1). Catalysed by transketolase: A9237_10830, A9237_23010.
AMP <=> ADP. ATP + AMP <=> 2 ADP (R00127, EC 2.7.4.3). Catalysed by adenylate kinase: A9237_04185.
IMP <=> 1-(5'-Phosphoribosyl)-5-formamido-4-imidazolecarboxamide. IMP + H2O <=> 1-(5'-Phosphoribosyl)-5-formamido-4-imidazolecarboxamide (R01127, EC 3.5.4.10). Catalysed by phosphoribosylaminoimidazolecarboxamide formyltransferase / IMP cyclohydrolase: A9237_09180.
IMP <=> Xanthosine 5'-phosphate. IMP + NAD+ + H2O <=> Xanthosine 5'-phosphate + NADH + H+ (R01130, EC 1.1.1.205). Catalysed by IMP dehydrogenase: A9237_05285.
Xanthosine 5'-phosphate <=> Xanthine. Xanthosine 5'-phosphate + Diphosphate <=> Xanthine + 5-Phospho-alpha-D-ribose 1-diphosphate (R02142, EC 2.4.2.22, 2.4.2.8). Catalysed by hypoxanthine phosphoribosyltransferase: A9237_11355; xanthine phosphoribosyltransferase: A9237_05040.
Xanthosine 5'-phosphate <=> Xanthosine. Xanthosine 5'-phosphate + H2O <=> Xanthosine + Orthophosphate (R02719, EC 3.1.3.5). Catalysed by 5'-nucleotidase: A9237_20825; 5'/3'-nucleotidase: A9237_11060; 5'-nucleotidase / UDP-sugar diphosphatase: ushA (A9237_01910), ushA (A9237_04570).
Xanthosine <=> Xanthine. Xanthosine + Orthophosphate <=> Xanthine + alpha-D-Ribose 1-phosphate (R02297, EC 2.4.2.1). Catalysed by purine-nucleoside phosphorylase: A9237_01085, A9237_11755, A9237_18025; purine/pyrimidine-nucleoside phosphorylase: A9237_26570.
L-Asparagine <=> L-Aspartate. L-Asparagine + H2O <=> L-Aspartate + Ammonia (R00485, EC 3.5.1.1). Catalysed by L-asparaginase: A9237_13335, A9237_24000; L-asparaginase / beta-aspartyl-peptidase: A9237_09805.
Sulfate <=> Adenylyl sulfate. ATP + Sulfate <=> Diphosphate + Adenylyl sulfate (R00529, EC 2.7.7.4). Catalysed by sulfate adenylyltransferase subunit 1: A9237_06745; sulfate adenylyltransferase subunit 2: A9237_06750.
L-Asparagine <=> L-Aspartate. ATP + L-Aspartate + L-Glutamine + H2O <=> AMP + Diphosphate + L-Asparagine + L-Glutamate (R00578, EC 6.3.5.4). Catalysed by asparagine synthase (glutamine-hydrolysing): asnB (A9237_04165).
N-Acetylornithine <=> L-Ornithine. N-Acetylornithine + H2O <=> Acetate + L-Ornithine (R00669, EC 3.5.1.16). Catalysed by acetylornithine deacetylase: A9237_09910.
(S)-Lactate <=> Pyruvate. (S)-Lactate + NAD+ <=> Pyruvate + NADH + H+ (R00703, EC 1.1.1.27). Catalysed by L-lactate dehydrogenase: A9237_16770.
Ethanol <=> Acetaldehyde. Ethanol + NAD+ <=> Acetaldehyde + NADH + H+ (R00754, EC 1.1.1.1). Catalysed by S-(hydroxymethyl)glutathione dehydrogenase / alcohol dehydrogenase: A9237_26680; acetaldehyde dehydrogenase / alcohol dehydrogenase: A9237_13440; alcohol dehydrogenase: A9237_19425.
5-Phosphoribosylamine <=> 5-Phospho-alpha-D-ribose 1-diphosphate. 5-Phosphoribosylamine + Diphosphate + L-Glutamate <=> L-Glutamine + 5-Phospho-alpha-D-ribose 1-diphosphate + H2O (R01072, EC 2.4.2.14). Catalysed by amidophosphoribosyltransferase: A9237_13155.
L-Leucine <=> 4-Methyl-2-oxopentanoate. L-Leucine + 2-Oxoglutarate <=> 4-Methyl-2-oxopentanoate + L-Glutamate (R01090, EC 2.6.1.42). Catalysed by branched-chain amino acid aminotransferase: A9237_08205.
Butanoyl-CoA <=> Crotonoyl-CoA. Butanoyl-CoA + NAD+ <=> Crotonoyl-CoA + NADH + H+ (R01171, EC 1.3.1.44). Catalysed by enoyl-[acyl-carrier protein] reductase / trans-2-enoyl-CoA reductase (NAD+): A9237_01795, A9237_20930.
alpha-D-Glucose <=> beta-D-Glucose (R01602, EC 5.1.3.3). Catalysed by aldose 1-epimerase: galM (A9237_11965).
Apo-[acyl-carrier protein] <=> Acyl-carrier protein. CoA + Apo-[acyl-carrier protein] <=> Adenosine 3',5'-bisphosphate + Acyl-carrier protein (R01625, EC 2.7.8.7). Catalysed by holo-[acyl-carrier protein] synthase: A9237_11000; enterobactin synthetase component D / holo-[acyl-carrier protein] synthase: A9237_03855.
(S)-3-Hydroxybutanoyl-CoA <=> Acetoacetyl-CoA. (S)-3-Hydroxybutanoyl-CoA + NAD+ <=> Acetoacetyl-CoA + NADH + H+ (R01975, EC 1.1.1.35). Catalysed by 3-hydroxyacyl-CoA dehydrogenase / enoyl-CoA hydratase / 3-hydroxybutyryl-CoA epimerase: A9237_13040; 3-hydroxyacyl-CoA dehydrogenase / enoyl-CoA hydratase / 3-hydroxybutyryl-CoA epimerase / enoyl-CoA isomerase: A9237_08440.
N-Acetylornithine <=> N-Acetyl-L-glutamate 5-semialdehyde. N-Acetylornithine + 2-Oxoglutarate <=> N-Acetyl-L-glutamate 5-semialdehyde + L-Glutamate (R02283, EC 2.6.1.11). Catalysed by acetylornithine/N-succinyldiaminopimelate aminotransferase: A9237_09735.
Prunasin <=> Mandelonitrile. Prunasin + H2O <=> Mandelonitrile + D-Glucose (R02558, EC 3.2.1.21). Catalysed by beta-glucosidase: A9237_21570, A9237_25910; beta-glucosidase: A9237_26610.
Prunasin <=> Amygdalin. Prunasin + D-Glucose <=> Amygdalin + H2O (R02985, EC 3.2.1.21). Catalysed by beta-glucosidase: A9237_21570, A9237_25910; beta-glucosidase: A9237_26610.
(S)-3-Hydroxybutanoyl-CoA <=> Crotonoyl-CoA. (S)-3-Hydroxybutanoyl-CoA <=> Crotonoyl-CoA + H2O (R03026, EC 4.2.1.17). Catalysed by 3-hydroxyacyl-CoA dehydrogenase / enoyl-CoA hydratase / 3-hydroxybutyryl-CoA epimerase: A9237_13040; 3-hydroxyacyl-CoA dehydrogenase / enoyl-CoA hydratase / 3-hydroxybutyryl-CoA epimerase / enoyl-CoA isomerase: A9237_08440.
Links (S)-2-Methylbutanoyl-CoA and CoA. (S)-2-Methylbutanoyl-CoA + Enzyme N6-(dihydrolipoyl)lysine <=> CoA + [Dihydrolipoyllysine-residue (2-methylpropanoyl)transferase] S-(2-methylbutanoyl)dihydrolipoyllysine (R03174, EC 2.3.1.168). Catalysed by 2-oxoisovalerate dehydrogenase E2 component (dihydrolipoyl transacylase): A9237_19900.
5-Phosphoribosylamine <=> 5'-Phosphoribosylglycinamide. ATP + 5-Phosphoribosylamine + Glycine <=> ADP + Orthophosphate + 5'-Phosphoribosylglycinamide (R04144, EC 6.3.4.13). Catalysed by phosphoribosylamine---glycine ligase: A9237_09175.
5'-Phosphoribosylglycinamide <=> 5'-Phosphoribosyl-N-formylglycinamide. 10-Formyltetrahydrofolate + 5'-Phosphoribosylglycinamide <=> Tetrahydrofolate + 5'-Phosphoribosyl-N-formylglycinamide (R04325, EC 2.1.2.2). Catalysed by phosphoribosylglycinamide formyltransferase 1: A9237_12620.
5'-Phosphoribosyl-N-formylglycinamide <=> 2-(Formamido)-N1-(5'-phosphoribosyl)acetamidine. ATP + 5'-Phosphoribosyl-N-formylglycinamide + L-Glutamine + H2O <=> ADP + Orthophosphate + 2-(Formamido)-N1-(5'-phosphoribosyl)acetamidine + L-Glutamate (R04463, EC 6.3.5.3). Catalysed by phosphoribosylformylglycinamidine synthase: A9237_05085.
2-(Formamido)-N1-(5'-phosphoribosyl)acetamidine <=> Aminoimidazole ribotide. ATP + 2-(Formamido)-N1-(5'-phosphoribosyl)acetamidine <=> ADP + Orthophosphate + Aminoimidazole ribotide (R04208, EC 6.3.3.1). Catalysed by phosphoribosylformylglycinamidine cyclo-ligase: A9237_12625.
Aminoimidazole ribotide <=> 5-Carboxyamino-1-(5-phospho-D-ribosyl)imidazole. ATP + Aminoimidazole ribotide + HCO3- <=> ADP + Orthophosphate + 5-Carboxyamino-1-(5-phospho-D-ribosyl)imidazole (R07404, EC 6.3.4.18). Catalysed by 5-(carboxyamino)imidazole ribonucleotide synthase: A9237_08095.
5-Carboxyamino-1-(5-phospho-D-ribosyl)imidazole <=> 1-(5-Phospho-D-ribosyl)-5-amino-4-imidazolecarboxylate (R07405, EC 5.4.99.18). Catalysed by 5-(carboxyamino)imidazole ribonucleotide mutase: A9237_08090.
1-(5-Phospho-D-ribosyl)-5-amino-4-imidazolecarboxylate <=> 1-(5'-Phosphoribosyl)-5-amino-4-(N-succinocarboxamide)-imidazole. ATP + 1-(5-Phospho-D-ribosyl)-5-amino-4-imidazolecarboxylate + L-Aspartate <=> ADP + Orthophosphate + 1-(5'-Phosphoribosyl)-5-amino-4-(N-succinocarboxamide)-imidazole (R04591, EC 6.3.2.6). Catalysed by phosphoribosylaminoimidazole-succinocarboxamide synthase: A9237_01595.
1-(5'-Phosphoribosyl)-5-amino-4-(N-succinocarboxamide)-imidazole <=> 1-(5'-Phosphoribosyl)-5-amino-4-imidazolecarboxamide. 1-(5'-Phosphoribosyl)-5-amino-4-(N-succinocarboxamide)-imidazole <=> Fumarate + 1-(5'-Phosphoribosyl)-5-amino-4-imidazolecarboxamide (R04559, EC 4.3.2.2). Catalysed by adenylosuccinate lyase: A9237_02280.
1-(5'-Phosphoribosyl)-5-amino-4-imidazolecarboxamide <=> 1-(5'-Phosphoribosyl)-5-formamido-4-imidazolecarboxamide. 10-Formyltetrahydrofolate + 1-(5'-Phosphoribosyl)-5-amino-4-imidazolecarboxamide <=> Tetrahydrofolate + 1-(5'-Phosphoribosyl)-5-formamido-4-imidazolecarboxamide (R04560, EC 2.1.2.3). Catalysed by phosphoribosylaminoimidazolecarboxamide formyltransferase / IMP cyclohydrolase: A9237_09180.
5'-Phosphoribosylglycinamide <=> 5'-Phosphoribosyl-N-formylglycinamide. Formate + ATP + 5'-Phosphoribosylglycinamide <=> ADP + Orthophosphate + 5'-Phosphoribosyl-N-formylglycinamide (R06974, EC 6.3.1.21). Catalysed by phosphoribosylglycinamide formyltransferase 2: A9237_01375.
(2S,3S)-3-Hydroxy-2-methylbutanoyl-CoA <=> 2-Methylacetoacetyl-CoA. (2S,3S)-3-Hydroxy-2-methylbutanoyl-CoA + NAD+ <=> 2-Methylacetoacetyl-CoA + NADH + H+ (R04203, EC 1.1.1.35). Catalysed by 3-hydroxyacyl-CoA dehydrogenase / enoyl-CoA hydratase / 3-hydroxybutyryl-CoA epimerase: A9237_13040; 3-hydroxyacyl-CoA dehydrogenase / enoyl-CoA hydratase / 3-hydroxybutyryl-CoA epimerase / enoyl-CoA isomerase: A9237_08440.
(2S,3S)-3-Hydroxy-2-methylbutanoyl-CoA <=> 2-Methylbut-2-enoyl-CoA. (2S,3S)-3-Hydroxy-2-methylbutanoyl-CoA <=> 2-Methylbut-2-enoyl-CoA + H2O (R04204, EC 4.2.1.17). Catalysed by 3-hydroxyacyl-CoA dehydrogenase / enoyl-CoA hydratase / 3-hydroxybutyryl-CoA epimerase: A9237_13040; 3-hydroxyacyl-CoA dehydrogenase / enoyl-CoA hydratase / 3-hydroxybutyryl-CoA epimerase / enoyl-CoA isomerase: A9237_08440.
2-Octaprenyl-6-methoxy-1,4-benzoquinone <=> 2-Octaprenyl-3-methyl-6-methoxy-1,4-benzoquinone. 2-Octaprenyl-6-methoxy-1,4-benzoquinone + S-Adenosyl-L-methionine <=> 2-Octaprenyl-3-methyl-6-methoxy-1,4-benzoquinone + S-Adenosyl-L-homocysteine (R04990). Catalysed by demethylmenaquinone methyltransferase / 2-methoxy-6-polyprenyl-1,4-benzoquinol methylase: A9237_07740.
2-Octaprenyl-3-methyl-5-hydroxy-6-methoxy-1,4-benzoquinone <=> Ubiquinone-8. 2-Octaprenyl-3-methyl-5-hydroxy-6-methoxy-1,4-benzoquinone + S-Adenosyl-L-methionine <=> Ubiquinone-8 + S-Adenosyl-L-homocysteine (R05614, EC 2.1.1.64). Catalysed by 2-polyprenyl-6-hydroxyphenyl methylase / 3-demethylubiquinone-9 3-methyltransferase: A9237_14630.
Links Sinigrin and Sinigrin-6-phosphate. Sinigrin + Protein N(pi)-phospho-L-histidine <=> Sinigrin-6-phosphate + Protein histidine (R13791, EC 2.7.1.-). Catalysed by beta-glucoside PTS system EIICBA component: A9237_25460.
UDP-glucose <=> D-Glucose 1-phosphate. UTP + D-Glucose 1-phosphate <=> Diphosphate + UDP-glucose (R00289, EC 2.7.7.9). Catalysed by UTP--glucose-1-phosphate uridylyltransferase: A9237_10200.
D-Fructose <=> D-Fructose 6-phosphate. ATP + D-Fructose <=> ADP + D-Fructose 6-phosphate (R00760, EC 2.7.1.4). Catalysed by fructokinase: A9237_01405.
Sucrose <=> D-Fructose. Sucrose + H2O <=> D-Fructose + D-Glucose (R00801, EC 3.2.1.20, 3.2.1.26). Catalysed by alpha-glucosidase: A9237_13690; beta-fructofuranosidase: A9237_01410, A9237_17215, A9237_24235.
(S)-3-Methyl-2-oxopentanoic acid + Enzyme N6-(lipoyl)lysine <=> [Dihydrolipoyllysine-residue (2-methylpropanoyl)transferase] S-(2-methylbutanoyl)dihydrolipoyllysine + CO2 (R04225, EC 1.2.4.4). Catalysed by 2-oxoisovalerate dehydrogenase E1 component subunit alpha: A9237_19910; 2-oxoisovalerate dehydrogenase E1 component subunit beta: A9237_19905.
Enzyme N6-(dihydrolipoyl)lysine + NAD+ <=> Enzyme N6-(lipoyl)lysine + NADH + H+ (R07618, EC 1.8.1.4). Catalysed by dihydrolipoyl dehydrogenase: A9237_09940, A9237_11340.
Sinigrin-6-phosphate + H2O <=> Allyl isothiocyanate + Sulfate + D-Glucose 6-phosphate (R13792, EC 3.2.1.86). Catalysed by 6-phospho-beta-glucosidase: A9237_02870, A9237_16955.

Other genes on the map
A9237_08890: thiosulfate sulfurtransferase [K02439; EC 2.8.1.1]
A9237_13800: phosphate acyltransferase [K03621; EC 2.3.1.274]
A9237_11695: SCP2 domain-containing protein [K24843]

Modules complete in this genome
Valine/isoleucine biosynthesis, pyruvate => valine / 2-oxobutanoate => isoleucine (M00019)
Cysteine biosynthesis, serine => cysteine (M00021)
Shikimate pathway, phosphoenolpyruvate + erythrose-4P => chorismate (M00022)
Tryptophan biosynthesis, chorismate => tryptophan (M00023)
Phenylalanine biosynthesis, chorismate => phenylpyruvate => phenylalanine (M00024)
Riboflavin biosynthesis, plants and bacteria, GTP => riboflavin/FMN/FAD (M00125)
C10-C20 isoprenoid biosynthesis, bacteria (M00364)
Histidine biosynthesis, PRPP => histidine (M00026)
Glyoxylate cycle (M00012)
Menaquinone biosynthesis, chorismate (+ polyprenyl-PP) => menaquinol (M00116)
Ubiquinone biosynthesis, prokaryotes, chorismate (+ polyprenyl-PP) => ubiquinol (M00117)
Threonine biosynthesis, aspartate => homoserine => threonine (M00018)
Heme biosynthesis, plants and bacteria, glutamate => heme (M00121)
C5 isoprenoid biosynthesis, non-mevalonate pathway (M00096)
Leucine biosynthesis, 2-oxoisovalerate => 2-oxoisocaproate (M00432)
Siroheme biosynthesis, glutamyl-tRNA => siroheme (M00846)
Ubiquinone biosynthesis, O2-independent, prokaryotes, chorismate (+ polyprenyl-PP) => ubiquinol (M00989)
